# Cardiolipin Biosynthesis CL(22:6(4Z,7Z,10Z,13Z,16Z,19Z)/18:0/16:0/14:0) (SMP0239245)

Organism: Homo sapiens
Category: Metabolite Pathway / Metabolic

## Description
Cardiolipin (CL) is an important component of the inner mitochondrial membrane where it constitutes about 20% of the total lipid composition. It is essential for the optimal function of numerous enzymes that are involved in mitochondrial energy metabolism (Wikipedia). Cardiolipin biosynthesis occurs mainly in the mitochondria, but there also exists an alternative synthesis route for CDP-diacylglycerol that takes place in the endoplasmic reticulum. This second route may supplement this pathway. All membrane-localized enzymes are coloured dark green in the image. First, dihydroxyacetone phosphate (or glycerone phosphate) from glycolysis is used by the cytosolic enzyme glycerol-3-phosphate dehydrogenase [NAD(+)] to synthesize sn-glycerol 3-phosphate. Second, the mitochondrial outer membrane enzyme glycerol-3-phosphate acyltransferase esterifies an acyl-group to the sn-1 position of sn-glycerol 3-phosphate to form 1-acyl-sn-glycerol 3-phosphate (lysophosphatidic acid or LPA). Third, the enzyme 1-acyl-sn-glycerol-3-phosphate acyltransferase converts LPA into phosphatidic acid (PA or 1,2-diacyl-sn-glycerol 3-phosphate) by esterifying an acyl-group to the sn-2 position of the glycerol backbone. PA is then transferred to the inner mitochondrial membrane to continue cardiolipin synthesis. Fourth, magnesium-dependent phosphatidate cytidylyltransferase catalyzes the conversion of PA into CDP-diacylglycerol. Fifth, CDP-diacylglycerol--glycerol-3-phosphate 3-phosphatidyltransferase synthesizes phosphatidylglycerophosphate (PGP). Sixth, phosphatidylglycerophosphatase and protein-tyrosine phosphatase dephosphorylates PGP to form phosphatidylglycerol (PG). Last, cardiolipin synthase catalyzes the synthesis of cardiolipin by transferring a phosphatidyl group from a second CDP-diacylglycerol to PG. It requires a divalent metal cation cofactor.

## Proteins
Glycerol-3-phosphate dehydrogenase [NAD(+)], cytoplasmic (GPD1, P21695); 1-Acyl-sn-glycerol-3-phosphate acyltransferase epsilon (AGPAT5, Q9NUQ2); Phosphatidate cytidylyltransferase 2 (CDS2, O95674); CDP-diacylglycerol--glycerol-3-phosphate 3-phosphatidyltransferase, mitochondrial (PGS1, Q32NB8); Phosphatidylglycerophosphatase and protein-tyrosine phosphatase 1 (PTPMT1, Q8WUK0); Cardiolipin synthase (CRLS1, Q9UJA2); Glycerol-3-phosphate acyltransferase

## Genes in the diagram
GPAM

## Metabolites
CDP-DG(16:0/14:0); CDP-DG(22:6(4Z,7Z,10Z,13Z,16Z,19Z)/18:0); Coenzyme A; Cytidine monophosphate; Cytidine triphosphate; Dihydroxyacetone phosphate; Docosahexaenoyl-CoA; Glycerol 3-phosphate; Hydrogen Ion; LysoPA(22:6(4Z,7Z,10Z,13Z,16Z,19Z)/0:0); NAD; NADH; PA(22:6(4Z,7Z,10Z,13Z,16Z,19Z)/18:0); PG(16:0/16:0); PGP(22:6(4Z,7Z,10Z,13Z,16Z,19Z)/18:0); Phosphate; Pyrophosphate; Stearoyl-CoA; Water

## Reactions among these elements
1. Dihydroxyacetone phosphate + NADH => Glycerol 3-phosphate + NAD; catalysed by Glycerol-3-phosphate dehydrogenase [NAD(+)], cytoplasmic (GPD1)
2. Docosahexaenoyl-CoA + Glycerol 3-phosphate => Coenzyme A + LysoPA(22:6(4Z,7Z,10Z,13Z,16Z,19Z)/0:0); catalysed by Glycerol-3-phosphate acyltransferase (GPAM)
3. LysoPA(22:6(4Z,7Z,10Z,13Z,16Z,19Z)/0:0) + Stearoyl-CoA => PA(22:6(4Z,7Z,10Z,13Z,16Z,19Z)/18:0) + Coenzyme A; catalysed by 1-Acyl-sn-glycerol-3-phosphate acyltransferase epsilon (AGPAT5)
4. Cytidine triphosphate + PA(22:6(4Z,7Z,10Z,13Z,16Z,19Z)/18:0) => Pyrophosphate + CDP-DG(22:6(4Z,7Z,10Z,13Z,16Z,19Z)/18:0); catalysed by Phosphatidate cytidylyltransferase 2 (CDS2)
5. CDP-DG(22:6(4Z,7Z,10Z,13Z,16Z,19Z)/18:0) + Glycerol 3-phosphate => PGP(22:6(4Z,7Z,10Z,13Z,16Z,19Z)/18:0) + Cytidine monophosphate; catalysed by CDP-diacylglycerol--glycerol-3-phosphate 3-phosphatidyltransferase, mitochondrial (PGS1)

## References
PMID 16678169, PMID 21173190, PMID 22409430, PMID 18238778, PMID 24549054, PMID 7772607, PMID 14702039, PMID 17974005